gamma-linolenate biosynthesis II (animals) in Zea mays
Subsystem of Zea_mays_SEED_model (dengxiao01/model_contorl), a genome-scale metabolic model of Zea mays. It holds 3 reactions and 9 genes.
The model file names no subsystems; reactions are grouped by the subsystem or pathway that their identifiers have in BiGG, VMH, KEGG or MetaCyc, so a group may be only a fragment of its pathway.

1. RXN-9673 (rxn25762_d0), EC 6.2.1.3
   ATP + CoA + Linoleate => PPi + AMP + Linoleoyl-CoA  (stroma_0)
   Genes: LOC100281457 or LOC103640823 or LOC103654554 or LOC103632349 or LOC100281538 or LOC100281785 or LOC100285568 or LOC100383523 or LOC103632349 or LOC100281546

2. RXN-9673 (rxn25762_r0), EC 6.2.1.3
   ATP + CoA + Linoleate => PPi + AMP + Linoleoyl-CoA  (endoplasmic_Reticulum_0)
   Genes: LOC100281457 or LOC103640823 or LOC103654554 or LOC103632349 or LOC100281538 or LOC100281785 or LOC100285568 or LOC100383523 or LOC103632349 or LOC100281546

3. RXN-9673 (rxn25762_x0), EC 6.2.1.3
   ATP + CoA + Linoleate => PPi + AMP + Linoleoyl-CoA  (peroxisome_0)
   Genes: LOC100281457 or LOC103640823 or LOC103654554 or LOC103632349 or LOC100281538 or LOC100281785 or LOC100285568 or LOC100383523 or LOC103632349 or LOC100281546